A KEGG organism pathway
Organism: Variovorax paradoxus EPS (Prokaryotes > Bacteria > Betaproteobacteria > Variovorax)
Genes are placed on KEGG's reference pathway by orthology. The organism may not use every step.

Genes:
  Varpa_5467: arginase [K01476; EC 3.5.3.1]
  Varpa_1279: ubiquinol-cytochrome c reductase, iron-sulfur subunit [K00411; EC 7.1.1.8]

This pathway is Efferocytosis - Variovorax paradoxus EPS.
KEGG pathway vpe04148
Class: Cellular Processes > Transport and catabolism
